peptidoglycan biosynthesis II (staphylococci) in Streptococcus sp. M143
Subsystem of Generated by homology with MetaCyc database (JunGeng/Microbiota-D3), a genome-scale metabolic model of Streptococcus sp. M143. It holds 4 reactions and 8 genes.

reaction | equation | compartment | EC | gene rule | PMID
RXN-8975: UDP-N-acetylmuramoyl-L-alanyl-D-glutamyl-meso-2,6-diaminopimelyl-D-alanyl-D-alanine:di-trans,poly-cis-undecaprenyl phosphate phospho-N-acetylmuramoyl-pentapeptide-transferase | UDP-N-acetyl-alpha-D-muramoyl-L-alanyl-gamma-D-glutamyl-L-lysyl-D-alanyl-D-alanine + di-trans,octa-cis-undecaprenyl phosphate <-> undecaprenyl-diphospho-N-acetylmuramoyl-L-alanyl-gamma-D-glutamyl-L-lysyl- D-alanyl-D-alanine + UMP | system | 2.7.8.13 | WP_000625786.1 | -
RXN-8976: UDP-N-acetylglucosamine--N-acetylmuramyl-(pentapeptide) pyrophosphoryl-undecaprenol N-acetylglucosamine transferase | undecaprenyl-diphospho-N-acetylmuramoyl-L-alanyl-gamma-D-glutamyl-L-lysyl- D-alanyl-D-alanine + UDP-N-acetyl-alpha-D-glucosamine -> ditrans,octacis-undecaprenyldiphospho-N-acetyl-(N-acetyl-beta-D-glucosaminyl)muramoyl-L-alanyl-gamma-D-glutamyl-L-lysyl-D-alanyl-D-alanine + H+ + UDP | system | 2.4.1.227 | WP_000724806.1 | -
RXN-11291: peptidoglycan glycosyltransferase | 2 ditrans,octacis-undecaprenyldiphospho-N-acetyl-(N-acetylglucosaminyl)muramoyl-L-alanyl-gamma-D-isoglutaminyl-L-lysyl-(glycyl)5-D-alanyl-D-alanine -> a peptidoglycan dimer (S. aureus) + H+ + di-trans,octa-cis-undecaprenyl diphosphate | system | 2.4.1.129 | WP_000747131.1 or WP_000762657.1 or WP_001041843.1 | -
RXN-11065: peptidoglycan DD transpeptidase | 2 a peptidoglycan dimer (S. aureus) -> a peptidoglycan with D,D cross-link (S. aureus) + D-alanine | system | 3.4.16.4 | WP_000720662.1 or WP_000747131.1 or WP_000762657.1 or WP_000816045.1 or WP_001041843.1 or WP_001224851.1 | -

Genes: WP_000724806.1, WP_000625786.1, WP_000747131.1, WP_000762657.1, WP_001041843.1, WP_000720662.1, WP_000816045.1, WP_001224851.1